One subsystem of Lactobacillus taiwanensis strain 111k (Tjmoutinho/Lactobacillus), a genome-scale metabolic model of Lactobacillus taiwanensis: 8 reactions and 7 genes.
The model file names no subsystems; reactions are grouped by the subsystem or pathway that their identifiers have in BiGG, VMH, KEGG or MetaCyc, so a group may be only a fragment of its pathway.

- H2O + Glycerophosphocholine => H+ + Glycerol-3-phosphate + Choline in the cytosol. sn-Glycero-3-phosphocholine glycerophosphohydrolase (EC 3.1.4.2, 3.1.4.46), encoded by 508451_._19_._peg_._1793 or 508451_._19_._peg_._61.
- NADP + Glycerol-3-phosphate <=> NADPH + H+ + Glycerone-phosphate in the cytosol. sn-Glycerol-3-phosphate:NADP+ 2-oxidoreductase (EC 1.1.1.94), encoded by 508451_._19_._peg_._1622 or 508451_._19_._peg_._1622.
- NAD + Glycerol-3-phosphate <=> NADH + H+ + Glycerone-phosphate in the cytosol. sn-Glycerol-3-phosphate:NAD+ 2-oxidoreductase (EC 1.1.1.8, 1.1.1.94), encoded by 508451_._19_._peg_._1622 or 508451_._19_._peg_._1622.
- H2O + Glycerophosphoethanolamine <=> H+ + Glycerol-3-phosphate + Aminoethanol in the cytosol. sn-Glycero-3-phosphoethanolamine glycerophosphohydrolase (EC 3.1.4.2, 3.1.4.46), encoded by 508451_._19_._peg_._1793 or 508451_._19_._peg_._61.
- CTP + Glycerol-3-phosphate <=> PPi + CDPglycerol in the cytosol. CTP:sn-glycerol-3-phosphate cytidylyltransferase (EC 2.7.7.39), encoded by 508451_._19_._peg_._1990.
- Aminoethanol <=> NH3 + Acetaldehyde in the cytosol. ethanolamine ammonia-lyase (acetaldehyde-forming) (EC 4.3.1.7), encoded by 508451_._19_._peg_._111.
- ATP + Choline <=> ADP + H+ + Phosphocholine in the cytosol. ATP:choline phosphotransferase (EC 2.7.1.32), encoded by 508451_._19_._peg_._729.
- CTP + Phosphoethanolamine <=> PPi + CDPethanolamine in the cytosol. CTP:ethanolamine-phosphate cytidylyltransferase (EC 2.7.7.14), encoded by 508451_._19_._peg_._1700.

Subsystem: Glycerophospholipid metabolism